Purine catabolism in Acinetobacter baumannii Naval 2
Subsystem of AGORA2 Acinetobacter baumannii Naval 2, a genome-scale metabolic model of Acinetobacter baumannii Naval 2, version 2.01. It holds 13 reactions and 13 genes.

- 5-amino-1-(5-phospho-D-ribosyl)imidazole-4-carboxylate + H+ => 5-amino-1-(5-phospho-D-ribosyl)imidazole + CO2 in the cytosol. 5aizc decarboxylase (EC 4.1.1.21), encoded by (ACINNAV2_RS06535 and ACINNAV2_RS06530) or ACINNAV2_RS06530 or ACINNAV2_RS06535.
- Adenosine + H2O + H+ => Inosine + Ammonium in the cytosol. Adenosine Deaminase (EC 3.5.4.4), encoded by ACINNAV2_RS17440 or ACINNAV2_RS06295.
- Inosine + phosphate <=> Hypoxanthine + alpha-D-Ribose 1-phosphate in the cytosol. Purine-Nucleoside Phosphorylase (Inosine) (EC 2.4.2.1, 2.4.2.15), encoded by ACINNAV2_RS11545.
- Deoxyinosine + phosphate <=> 2-Deoxy-D-ribose 1-phosphate + Hypoxanthine in the cytosol. Purine-Nucleoside Phosphorylase (Deoxyinosine) (EC 2.4.2.1, 2.4.2.4), encoded by ACINNAV2_RS11545.
- 2-deoxyadenosine + phosphate <=> 2-Deoxy-D-ribose 1-phosphate + Adenine in the cytosol. Purine-Nucleoside Phosphorylase (Deoxyadenosine) (EC 2.4.2.1), encoded by ACINNAV2_RS11545.
- Deoxyguanosine + phosphate <=> 2-Deoxy-D-ribose 1-phosphate + Guanine in the cytosol. Purine-Nucleoside Phosphorylase (Deoxyguanosine) (EC 2.4.2.1, 2.4.2.4), encoded by ACINNAV2_RS11545.
- Guanine + H2O + H+ => Ammonium + Xanthine in the cytosol. Guanine Deaminase (EC 3.5.4.3), encoded by ACINNAV2_RS06585.
- 5-Phospho-alpha-D-ribose 1-diphosphate + Xanthine => Diphosphate + Xanthosine 5-phosphate in the cytosol. xanthine phosphoribosyltransferase (EC 2.4.2.22, 2.4.2.8), encoded by ACINNAV2_RS06595 or ACINNAV2_RS14190.
- H2O + NAD+ + Xanthine => H+ + NADH + Urate in the cytosol. Xanthine:NAD+ Oxidoreductase (EC 1.17.1.4), encoded by ACINNAV2_RS12015 and ACINNAV2_RS12020 and ACINNAV2_RS12020.
- Guanosine + phosphate <=> Guanine + alpha-D-Ribose 1-phosphate in the cytosol. Purine-Nucleoside Phosphorylase (Guanosine) (EC 2.4.2.1, 2.4.2.15), encoded by ACINNAV2_RS11545.
- allantoate + H2O <=> (-)-Ureidoglycolate + Urea in the cytosol. Allantoate amidinohydrolase (EC 3.5.3.4), encoded by ACINNAV2_RS06005.
- Allantoin <=> (R)-Allantoin in the cytosol. (S)(+)-Allantoin racemase, encoded by ACINNAV2_RS12465.
- H2O + IMP => Inosine + phosphate in the cytosol. 5-Nucleotidase (IMP) (EC 3.1.3.5, 3.1.3.99), encoded by ACINNAV2_RS22185.

Genes: ACINNAV2_RS06535, ACINNAV2_RS06530, ACINNAV2_RS17440, ACINNAV2_RS06295, ACINNAV2_RS06005, ACINNAV2_RS12465, ACINNAV2_RS06585, ACINNAV2_RS22185, ACINNAV2_RS11545, ACINNAV2_RS06595, ACINNAV2_RS14190, ACINNAV2_RS12015, ACINNAV2_RS12020